One subsystem of AGORA2 Romboutsia nov ERR1022466, a genome-scale metabolic model of Romboutsia nov ERR1022466, version 2.01: 135 reactions and 114 genes (part 1 of 2).

reaction | equation | compartment | EC | gene rule | PMID
1,2 diacylglycerol transport (extracellular to cytoplasm, n-C18:0) | 1,2-Diacyl-sn-glycerol (dioctadecanoyl, n-C18:0) [extracellular space] -> 1,2-Diacyl-sn-glycerol (dioctadecanoyl, n-C18:0) [cytosol] | several | - | - | -
Acetaldehyde Reversible Transport | Acetaldehyde [extracellular space] <-> Acetaldehyde [cytosol] | several | - | - | -
N-Acetyl-D-glucosamine transport via PEP:Pyr PTS | N-acetyl-D-glucosamine [extracellular space] + Phosphoenolpyruvate [cytosol] -> N-acetyl-D-glucosamine 6-phosphate(2-) [cytosol] + Pyruvate [cytosol] | several | 2.7.1.69 | ERR1022466.contigs.RAST.CDS.1312 and unknown genes | -
Adenosine Transport Cnt3 | Adenosine [extracellular space] + H+ [extracellular space] <-> Adenosine [cytosol] + H+ [cytosol] | several | - | ERR1022466.contigs.RAST.CDS.3043 or ERR1022466.contigs.RAST.CDS.3031 | -
Adenosylcobalamin transport via ABC system | Adenosylcobalamin [extracellular space] + ATP [cytosol] + H2O [cytosol] -> Adenosylcobalamin [cytosol] + ADP [cytosol] + H+ [cytosol] + phosphate [cytosol] | several | - | (ERR1022466.contigs.RAST.CDS.1030 or ERR1022466.contigs.RAST.CDS.1819) and (ERR1022466.contigs.RAST.CDS.1821 or ERR1022466.contigs.RAST.CDS.1663 or ERR1022466.contigs.RAST.CDS.1032) and (ERR1022466.contigs.RAST.CDS.1662 or ERR1022466.contigs.RAST.CDS.1820 or ERR1022466.contigs.RAST.CDS.1031) | -
L-alanyl-L-aspartate transport via ABC system | L-alanyl-L-aspartate [extracellular space] + ATP [cytosol] + H2O [cytosol] -> ADP [cytosol] + L-alanyl-L-aspartate [cytosol] + H+ [cytosol] + phosphate [cytosol] | several | - | (ERR1022466.contigs.RAST.CDS.1144 or ERR1022466.contigs.RAST.CDS.429) or (ERR1022466.contigs.RAST.CDS.1146 or ERR1022466.contigs.RAST.CDS.427) or (ERR1022466.contigs.RAST.CDS.1145 or ERR1022466.contigs.RAST.CDS.428) or (ERR1022466.contigs.RAST.CDS.1150 or ERR1022466.contigs.RAST.CDS.2693 or ERR1022466.contigs.RAST.CDS.1092 or ERR1022466.contigs.RAST.CDS.1149 or ERR1022466.contigs.RAST.CDS.425 or ERR1022466.contigs.RAST.CDS.873) | -
L-alanyl-L-glutamine transport via ABC system | L-alanyl-L-glutamine [extracellular space] + ATP [cytosol] + H2O [cytosol] -> ADP [cytosol] + L-alanyl-L-glutamine [cytosol] + H+ [cytosol] + phosphate [cytosol] | several | - | (ERR1022466.contigs.RAST.CDS.1144 or ERR1022466.contigs.RAST.CDS.429) or (ERR1022466.contigs.RAST.CDS.1146 or ERR1022466.contigs.RAST.CDS.427) or (ERR1022466.contigs.RAST.CDS.428 or ERR1022466.contigs.RAST.CDS.1145) or (ERR1022466.contigs.RAST.CDS.873 or ERR1022466.contigs.RAST.CDS.1149 or ERR1022466.contigs.RAST.CDS.425 or ERR1022466.contigs.RAST.CDS.1092 or ERR1022466.contigs.RAST.CDS.2693 or ERR1022466.contigs.RAST.CDS.1150) | -
L-alanyl-L-glutamate transport via ABC system | L-alanyl-L-glutamate [extracellular space] + ATP [cytosol] + H2O [cytosol] -> ADP [cytosol] + L-alanyl-L-glutamate [cytosol] + H+ [cytosol] + phosphate [cytosol] | several | - | (ERR1022466.contigs.RAST.CDS.1144 or ERR1022466.contigs.RAST.CDS.429) or (ERR1022466.contigs.RAST.CDS.1146 or ERR1022466.contigs.RAST.CDS.427) or (ERR1022466.contigs.RAST.CDS.1145 or ERR1022466.contigs.RAST.CDS.428) or (ERR1022466.contigs.RAST.CDS.1149 or ERR1022466.contigs.RAST.CDS.425 or ERR1022466.contigs.RAST.CDS.873 or ERR1022466.contigs.RAST.CDS.2693 or ERR1022466.contigs.RAST.CDS.1150 or ERR1022466.contigs.RAST.CDS.1092) | -
L-alanylglycine transport via ABC system | L-alanylglycine [extracellular space] + ATP [cytosol] + H2O [cytosol] -> ADP [cytosol] + L-alanylglycine [cytosol] + H+ [cytosol] + phosphate [cytosol] | several | - | (ERR1022466.contigs.RAST.CDS.429 or ERR1022466.contigs.RAST.CDS.1144) or (ERR1022466.contigs.RAST.CDS.1146 or ERR1022466.contigs.RAST.CDS.427) or (ERR1022466.contigs.RAST.CDS.428 or ERR1022466.contigs.RAST.CDS.1145) or (ERR1022466.contigs.RAST.CDS.1149 or ERR1022466.contigs.RAST.CDS.425 or ERR1022466.contigs.RAST.CDS.873 or ERR1022466.contigs.RAST.CDS.1150 or ERR1022466.contigs.RAST.CDS.2693 or ERR1022466.contigs.RAST.CDS.1092) | -
L-alanyl-L-histidine transport via ABC system | L-alanyl-L-histidine [extracellular space] + ATP [cytosol] + H2O [cytosol] -> ADP [cytosol] + L-alanyl-L-histidine [cytosol] + H+ [cytosol] + phosphate [cytosol] | several | - | (ERR1022466.contigs.RAST.CDS.429 or ERR1022466.contigs.RAST.CDS.1144) or (ERR1022466.contigs.RAST.CDS.1146 or ERR1022466.contigs.RAST.CDS.427) or (ERR1022466.contigs.RAST.CDS.1145 or ERR1022466.contigs.RAST.CDS.428) or (ERR1022466.contigs.RAST.CDS.1150 or ERR1022466.contigs.RAST.CDS.2693 or ERR1022466.contigs.RAST.CDS.1092 or ERR1022466.contigs.RAST.CDS.425 or ERR1022466.contigs.RAST.CDS.1149 or ERR1022466.contigs.RAST.CDS.873) | -
L-alanyl-L-leucine transport via ABC system | L-alanyl-L-leucine [extracellular space] + ATP [cytosol] + H2O [cytosol] -> ADP [cytosol] + L-alanyl-L-leucine [cytosol] + H+ [cytosol] + phosphate [cytosol] | several | - | (ERR1022466.contigs.RAST.CDS.1144 or ERR1022466.contigs.RAST.CDS.429) or (ERR1022466.contigs.RAST.CDS.427 or ERR1022466.contigs.RAST.CDS.1146) or (ERR1022466.contigs.RAST.CDS.428 or ERR1022466.contigs.RAST.CDS.1145) or (ERR1022466.contigs.RAST.CDS.425 or ERR1022466.contigs.RAST.CDS.1149 or ERR1022466.contigs.RAST.CDS.873 or ERR1022466.contigs.RAST.CDS.1150 or ERR1022466.contigs.RAST.CDS.2693 or ERR1022466.contigs.RAST.CDS.1092) | -
L-alanyl-L-threonine transport via ABC system | L-alanyl-L-threonine [extracellular space] + ATP [cytosol] + H2O [cytosol] -> ADP [cytosol] + L-alanyl-L-threonine [cytosol] + H+ [cytosol] + phosphate [cytosol] | several | - | (ERR1022466.contigs.RAST.CDS.1144 or ERR1022466.contigs.RAST.CDS.429) or (ERR1022466.contigs.RAST.CDS.427 or ERR1022466.contigs.RAST.CDS.1146) or (ERR1022466.contigs.RAST.CDS.1145 or ERR1022466.contigs.RAST.CDS.428) or (ERR1022466.contigs.RAST.CDS.1092 or ERR1022466.contigs.RAST.CDS.1150 or ERR1022466.contigs.RAST.CDS.2693 or ERR1022466.contigs.RAST.CDS.873 or ERR1022466.contigs.RAST.CDS.1149 or ERR1022466.contigs.RAST.CDS.425) | -
L-Alanine Reversible Transport via Proton Symport | L-alanine [extracellular space] + H+ [extracellular space] <-> L-alanine [cytosol] + H+ [cytosol] | several | - | ERR1022466.contigs.RAST.CDS.2573 | -
arbutin transport via PEP:Pyr PTS | Arbutin [extracellular space] + Phosphoenolpyruvate [cytosol] -> Arbutin 6-phosphate [cytosol] + Pyruvate [cytosol] | several | - | ERR1022466.contigs.RAST.CDS.1312 and unknown genes | -
L-arabinose transport via ABC system | L-arabinose [extracellular space] + ATP [cytosol] + H2O [cytosol] -> ADP [cytosol] + L-arabinose [cytosol] + H+ [cytosol] + phosphate [cytosol] | several | 3.6.3.17 | ERR1022466.contigs.RAST.CDS.2095 | -
L arginine transport in via proton symport | L-arginine [extracellular space] + H+ [extracellular space] -> L-arginine [cytosol] + H+ [cytosol] | several | - | - | -
Y+Lat2 Utilized Transport | L-arginine [extracellular space] + Ornithine [cytosol] <-> L-arginine [cytosol] + Ornithine [extracellular space] | several | - | ERR1022466.contigs.RAST.CDS.1284 or ERR1022466.contigs.RAST.CDS.388 or ERR1022466.contigs.RAST.CDS.3004 or ERR1022466.contigs.RAST.CDS.2762 | -
arsenobetaine transport in via proton symport | Arsenobetaine [extracellular space] + H+ [extracellular space] <-> Arsenobetaine [cytosol] + H+ [cytosol] | several | - | ERR1022466.contigs.RAST.CDS.2443 | -
arsenite transport via diffusion | arsenite [extracellular space] <-> arsenite [cytosol] | several | - | ERR1022466.contigs.RAST.CDS.3149 | -
Arsenate transport via permease | arsenate [extracellular space] <-> arsenate [cytosol] | several | - | ERR1022466.contigs.RAST.CDS.3149 | -
Transport of (R)-3-hydroxybutanoate [extraorganism-cytosol](passive) | (R)-3-hydroxybutyrate [extracellular space] <-> (R)-3-hydroxybutyrate [cytosol] | several | - | ERR1022466.contigs.RAST.CDS.2195 | -
Biotin transport via ABC system | ATP [cytosol] + Biotin [extracellular space] + H2O [cytosol] -> ADP [cytosol] + Biotin [cytosol] + H+ [cytosol] + phosphate [cytosol] | several | - | ERR1022466.contigs.RAST.CDS.396 | -
butanesulfonate transport via ABC system | ATP [cytosol] + butanesulfonate [extracellular space] + H2O [cytosol] -> ADP [cytosol] + butanesulfonate [cytosol] + H+ [cytosol] + phosphate [cytosol] | several | - | unknown genes and ERR1022466.contigs.RAST.CDS.233 | -
Calcium transport via proton antiport, irreversible | calcium(2+) [extracellular space] + H+ [cytosol] -> calcium(2+) [cytosol] + H+ [extracellular space] | several | - | ERR1022466.contigs.RAST.CDS.1130 | -
Cob(1)alamin transport via ABC system | ATP [cytosol] + Cob(I)alamin [extracellular space] + H2O [cytosol] -> ADP [cytosol] + Cob(I)alamin [cytosol] + H+ [cytosol] + phosphate [cytosol] | several | 3.6.3.33 | unknown gene and (ERR1022466.contigs.RAST.CDS.1820 or ERR1022466.contigs.RAST.CDS.1031 or ERR1022466.contigs.RAST.CDS.1662) and (ERR1022466.contigs.RAST.CDS.1030 or ERR1022466.contigs.RAST.CDS.1819) and (ERR1022466.contigs.RAST.CDS.1663 or ERR1022466.contigs.RAST.CDS.1032 or ERR1022466.contigs.RAST.CDS.1821) | -
Cob(II)alamin transport via ABC system | ATP [cytosol] + Cob(II)alamin [extracellular space] + H2O [cytosol] -> ADP [cytosol] + Cob(II)alamin [cytosol] + H+ [cytosol] + phosphate [cytosol] | several | - | (ERR1022466.contigs.RAST.CDS.1821 or ERR1022466.contigs.RAST.CDS.1032 or ERR1022466.contigs.RAST.CDS.1663) and (ERR1022466.contigs.RAST.CDS.1030 or ERR1022466.contigs.RAST.CDS.1819) and (ERR1022466.contigs.RAST.CDS.1031 or ERR1022466.contigs.RAST.CDS.1820 or ERR1022466.contigs.RAST.CDS.1662) | -
cadmium transport out via ABC system | ATP [cytosol] + Cadmium [cytosol] + H2O [cytosol] -> ADP [cytosol] + Cadmium [extracellular space] + H+ [cytosol] + phosphate [cytosol] | several | 3.6.3.3, 3.6.3.46 | ERR1022466.contigs.RAST.CDS.2782 or ERR1022466.contigs.RAST.CDS.1848 or ERR1022466.contigs.RAST.CDS.647 | -
cellobiose transport via PEPPyr PTS | cellobiose [extracellular space] + Phosphoenolpyruvate [cytosol] -> 6-Phospho-beta-D-glucosyl-(1,4)-D-glucose [cytosol] + Pyruvate [cytosol] | several | - | ((ERR1022466.contigs.RAST.CDS.1882 or ERR1022466.contigs.RAST.CDS.1884) and (ERR1022466.contigs.RAST.CDS.2065 or ERR1022466.contigs.RAST.CDS.2067 or ERR1022466.contigs.RAST.CDS.2066 or ERR1022466.contigs.RAST.CDS.2064 or ERR1022466.contigs.RAST.CDS.2063 or ERR1022466.contigs.RAST.CDS.1886)) or ERR1022466.contigs.RAST.CDS.1885 | -
L-cysteinylglycine transport via ABC system | ATP [cytosol] + L-cysteinylglycine [extracellular space] + H2O [cytosol] -> ADP [cytosol] + L-cysteinylglycine [cytosol] + H+ [cytosol] + phosphate [cytosol] | several | - | (ERR1022466.contigs.RAST.CDS.1144 or ERR1022466.contigs.RAST.CDS.429) or (ERR1022466.contigs.RAST.CDS.1146 or ERR1022466.contigs.RAST.CDS.427) or (ERR1022466.contigs.RAST.CDS.428 or ERR1022466.contigs.RAST.CDS.1145) or (ERR1022466.contigs.RAST.CDS.873 or ERR1022466.contigs.RAST.CDS.425 or ERR1022466.contigs.RAST.CDS.1149 or ERR1022466.contigs.RAST.CDS.1092 or ERR1022466.contigs.RAST.CDS.1150 or ERR1022466.contigs.RAST.CDS.2693) | -
CO2 Transporter via Diffusion | CO2 [extracellular space] <-> CO2 [cytosol] | several | - | - | -
cobalt transport in/out via permease (no H+) | Co2+ [cytosol] <-> Co2+ [extracellular space] | several | - | ERR1022466.contigs.RAST.CDS.2970 | -
chromate transport out via proton antiport | chromate [cytosol] + H+ [extracellular space] <-> chromate [extracellular space] + H+ [cytosol] | several | - | ERR1022466.contigs.RAST.CDS.1177 or ERR1022466.contigs.RAST.CDS.1178 | -
Cytidine Transport in via Proton Symport, Reversible | Cytidine [extracellular space] + H+ [extracellular space] <-> Cytidine [cytosol] + H+ [cytosol] | several | - | ERR1022466.contigs.RAST.CDS.3043 or ERR1022466.contigs.RAST.CDS.3031 | -
deoxyadenosine transport in via proton symport reversible | 2-deoxyadenosine [extracellular space] + H+ [extracellular space] <-> 2-deoxyadenosine [cytosol] + H+ [cytosol] | several | - | (ERR1022466.contigs.RAST.CDS.3043 or ERR1022466.contigs.RAST.CDS.3031) and unknown gene | -
D-Alanine Transport via Proton Symport | D-alanine [extracellular space] + H+ [extracellular space] <-> D-alanine [cytosol] + H+ [cytosol] | several | - | ERR1022466.contigs.RAST.CDS.2573 | -
M-diaminopimelic acid ABC transport | meso-2,6-Diaminoheptanedioate [extracellular space] + ATP [cytosol] + H2O [cytosol] -> meso-2,6-Diaminoheptanedioate [cytosol] + ADP [cytosol] + H+ [cytosol] + phosphate [cytosol] | several | - | - | -
deoxycytidine transport in via proton symport reversible | Deoxycytidine [extracellular space] + H+ [extracellular space] <-> Deoxycytidine [cytosol] + H+ [cytosol] | several | - | ERR1022466.contigs.RAST.CDS.3043 or ERR1022466.contigs.RAST.CDS.3031 | -
deoxyguanosine transport in via proton symport | Deoxyguanosine [extracellular space] + H+ [extracellular space] -> Deoxyguanosine [cytosol] + H+ [cytosol] | several | - | ERR1022466.contigs.RAST.CDS.3031 or ERR1022466.contigs.RAST.CDS.3043 | -
deoxyinosine transport in via proton symport | Deoxyinosine [extracellular space] + H+ [extracellular space] -> Deoxyinosine [cytosol] + H+ [cytosol] | several | - | ERR1022466.contigs.RAST.CDS.3043 or ERR1022466.contigs.RAST.CDS.3031 | -
Deoxyribose transport via ABC system | ATP [cytosol] + 2-deoxy-D-ribose [extracellular space] + H2O [cytosol] -> ADP [cytosol] + 2-deoxy-D-ribose [cytosol] + H+ [cytosol] + phosphate [cytosol] | several | - | ERR1022466.contigs.RAST.CDS.2831 and (ERR1022466.contigs.RAST.CDS.1799 or ERR1022466.contigs.RAST.CDS.2830) and ERR1022466.contigs.RAST.CDS.2832 and ERR1022466.contigs.RAST.CDS.2829 | -
deoxyuridine transport in via proton symport | Deoxyuridine [extracellular space] + H+ [extracellular space] -> Deoxyuridine [cytosol] + H+ [cytosol] | several | - | ERR1022466.contigs.RAST.CDS.3031 or ERR1022466.contigs.RAST.CDS.3043 | -
ethanesulfonate transport via ABC system | ATP [cytosol] + ethanesulfonate [extracellular space] + H2O [cytosol] -> ADP [cytosol] + ethanesulfonate [cytosol] + H+ [cytosol] + phosphate [cytosol] | several | - | unknown gene and ERR1022466.contigs.RAST.CDS.233 and unknown gene | -
ethanol reversible transport via proton symport | Ethanol [extracellular space] + H+ [extracellular space] <-> Ethanol [cytosol] + H+ [cytosol] | several | - | - | -
iron (II) transport via ABC system | ATP [cytosol] + Fe2+ [extracellular space] + H2O [cytosol] -> ADP [cytosol] + Fe2+ [cytosol] + H+ [cytosol] + phosphate [cytosol] | several | - | ERR1022466.contigs.RAST.CDS.404 or ERR1022466.contigs.RAST.CDS.1195 or ERR1022466.contigs.RAST.CDS.909 | -
iron (III) transport via ABC system | ATP [cytosol] + Fe3+ [extracellular space] + H2O [cytosol] -> ADP [cytosol] + Fe3+ [cytosol] + H+ [cytosol] + phosphate [cytosol] | several | 3.6.3.30 | - | -
Ferrichrome transport via ABC module | ATP [cytosol] + Ferrichrome [extracellular space] + H2O [cytosol] -> ADP [cytosol] + Ferrichrome [cytosol] + H+ [cytosol] + phosphate [cytosol] | several | - | ERR1022466.contigs.RAST.CDS.2060 and ERR1022466.contigs.RAST.CDS.2058 and unknown gene | -
formate transport in via proton symport | Formate [extracellular space] + H+ [extracellular space] <-> Formate [cytosol] + H+ [cytosol] | several | - | ERR1022466.contigs.RAST.CDS.1158 or ERR1022466.contigs.RAST.CDS.1157 | -
D-fructose transport via PEP:Pyr PTS | D-Fructose [extracellular space] + Phosphoenolpyruvate [cytosol] -> D-Fructose 1-phosphate [cytosol] + Pyruvate [cytosol] | several | - | ERR1022466.contigs.RAST.CDS.1312 and ERR1022466.contigs.RAST.CDS.2423 and ERR1022466.contigs.RAST.CDS.2423 and unknown gene and ERR1022466.contigs.RAST.CDS.2423 | -
fumarate reversible transport via symport | Fumarate [extracellular space] + H+ [extracellular space] <-> Fumarate [cytosol] + H+ [cytosol] | several | - | ERR1022466.contigs.RAST.CDS.2741 | -
Galactitol transport via PEP:Pyr PTS | galactitol [extracellular space] + Phosphoenolpyruvate [cytosol] -> Galactitol 1-phosphate [cytosol] + Pyruvate [cytosol] | several | - | unknown genes and ERR1022466.contigs.RAST.CDS.1312 | -
D-glucosamine transport via PEP:Pyr PTS | D-Glucosamine [extracellular space] + Phosphoenolpyruvate [cytosol] -> D-Glucosamine 6-phosphate [cytosol] + Pyruvate [cytosol] | several | - | unknown gene and ERR1022466.contigs.RAST.CDS.1312 | -
Glycoaldehydye reversible transport | glycolaldehyde [extracellular space] <-> glycolaldehyde [cytosol] | several | - | - | -
D-glucose transport via ABC system | ATP [cytosol] + D-glucose [extracellular space] + H2O [cytosol] -> ADP [cytosol] + D-glucose [cytosol] + H+ [cytosol] + phosphate [cytosol] | several | 3.6.3.17 | ERR1022466.contigs.RAST.CDS.2095 | -
D-glucose transport via PEP:Pyr PTS | D-glucose [extracellular space] + Phosphoenolpyruvate [cytosol] -> D-Glucose 6-phosphate [cytosol] + Pyruvate [cytosol] | several | - | (ERR1022466.contigs.RAST.CDS.2574 and ERR1022466.contigs.RAST.CDS.2574 and ERR1022466.contigs.RAST.CDS.2574) or (ERR1022466.contigs.RAST.CDS.2574 and ERR1022466.contigs.RAST.CDS.1312 and unknown gene and ERR1022466.contigs.RAST.CDS.2574 and ERR1022466.contigs.RAST.CDS.2574) or ((ERR1022466.contigs.RAST.CDS.1917 or ERR1022466.contigs.RAST.CDS.2467) and (ERR1022466.contigs.RAST.CDS.2467 or ERR1022466.contigs.RAST.CDS.1917)) | -
4-aminobutyrate/glutamate antiport | 4-Aminobutanoate [cytosol] + L-glutamate [extracellular space] <-> 4-Aminobutanoate [extracellular space] + L-glutamate [cytosol] | several | - | ERR1022466.contigs.RAST.CDS.16 or ERR1022466.contigs.RAST.CDS.1295 | -
L-glutamate transport via proton symport, reversible | L-glutamate [extracellular space] + H+ [extracellular space] <-> L-glutamate [cytosol] + H+ [cytosol] | several | - | ERR1022466.contigs.RAST.CDS.1096 | -
Glycyl-L-asparagine transport via ABC system | ATP [cytosol] + Glycyl-L-asparagine [extracellular space] + H2O [cytosol] -> ADP [cytosol] + Glycyl-L-asparagine [cytosol] + H+ [cytosol] + phosphate [cytosol] | several | - | (ERR1022466.contigs.RAST.CDS.429 or ERR1022466.contigs.RAST.CDS.1144) or (ERR1022466.contigs.RAST.CDS.1146 or ERR1022466.contigs.RAST.CDS.427) or (ERR1022466.contigs.RAST.CDS.1145 or ERR1022466.contigs.RAST.CDS.428) or (ERR1022466.contigs.RAST.CDS.1092 or ERR1022466.contigs.RAST.CDS.2693 or ERR1022466.contigs.RAST.CDS.1150 or ERR1022466.contigs.RAST.CDS.873 or ERR1022466.contigs.RAST.CDS.425 or ERR1022466.contigs.RAST.CDS.1149) | -
Glycyl-L-aspartate transport via ABC system | ATP [cytosol] + Glycyl-L-aspartate [extracellular space] + H2O [cytosol] -> ADP [cytosol] + Glycyl-L-aspartate [cytosol] + H+ [cytosol] + phosphate [cytosol] | several | - | (ERR1022466.contigs.RAST.CDS.429 or ERR1022466.contigs.RAST.CDS.1144) or (ERR1022466.contigs.RAST.CDS.427 or ERR1022466.contigs.RAST.CDS.1146) or (ERR1022466.contigs.RAST.CDS.428 or ERR1022466.contigs.RAST.CDS.1145) or (ERR1022466.contigs.RAST.CDS.873 or ERR1022466.contigs.RAST.CDS.1149 or ERR1022466.contigs.RAST.CDS.425 or ERR1022466.contigs.RAST.CDS.1092 or ERR1022466.contigs.RAST.CDS.1150 or ERR1022466.contigs.RAST.CDS.2693) | -
Glycine betaine transport via proton symport, reversible | glycine betaine [extracellular space] + H+ [extracellular space] <-> glycine betaine [cytosol] + H+ [cytosol] | several | - | ERR1022466.contigs.RAST.CDS.2443 | -
glycerol-3-phosphate transport in via proton symport | Glycerol 3-phosphate [extracellular space] + H+ [extracellular space] <-> Glycerol 3-phosphate [cytosol] + H+ [cytosol] | several | - | ERR1022466.contigs.RAST.CDS.1255 | -
Gly-Cys ABC transporter | ATP [cytosol] + Gly-Cys [extracellular space] + H2O [cytosol] -> ADP [cytosol] + Gly-Cys [cytosol] + H+ [cytosol] + phosphate [cytosol] | several | - | (ERR1022466.contigs.RAST.CDS.1144 or ERR1022466.contigs.RAST.CDS.429) or (ERR1022466.contigs.RAST.CDS.1146 or ERR1022466.contigs.RAST.CDS.427) or (ERR1022466.contigs.RAST.CDS.428 or ERR1022466.contigs.RAST.CDS.1145) or (ERR1022466.contigs.RAST.CDS.425 or ERR1022466.contigs.RAST.CDS.1149 or ERR1022466.contigs.RAST.CDS.873 or ERR1022466.contigs.RAST.CDS.1150 or ERR1022466.contigs.RAST.CDS.2693 or ERR1022466.contigs.RAST.CDS.1092) | -
Glycerol Transport via Channel | Glycerol [cytosol] <-> Glycerol [extracellular space] | several | - | ERR1022466.contigs.RAST.CDS.2340 | -
Glycyl-L-glutamine transport via ABC system | ATP [cytosol] + Glycyl-L-glutamine [extracellular space] + H2O [cytosol] -> ADP [cytosol] + Glycyl-L-glutamine [cytosol] + H+ [cytosol] + phosphate [cytosol] | several | - | (ERR1022466.contigs.RAST.CDS.429 or ERR1022466.contigs.RAST.CDS.1144) or (ERR1022466.contigs.RAST.CDS.427 or ERR1022466.contigs.RAST.CDS.1146) or (ERR1022466.contigs.RAST.CDS.428 or ERR1022466.contigs.RAST.CDS.1145) or (ERR1022466.contigs.RAST.CDS.1149 or ERR1022466.contigs.RAST.CDS.425 or ERR1022466.contigs.RAST.CDS.873 or ERR1022466.contigs.RAST.CDS.1150 or ERR1022466.contigs.RAST.CDS.2693 or ERR1022466.contigs.RAST.CDS.1092) | -

Subsystem: Transport, extracellular